One subsystem of iaz_sbml3 (SystemsBioinformatics/cbmpy), a genome-scale metabolic model of Saccharomyces cerevisiae S288C: 43 reactions and 4 genes.
The model file names no subsystems; reactions are grouped by the subsystem or pathway that their identifiers have in BiGG, VMH, KEGG or MetaCyc, so a group may be only a fragment of its pathway.

reaction | equation | compartment | EC | gene rule | PMID
fatty acid peroxisomal transport | octanoate n C80 [cytosol] -> octanoate n C80 [peroxisome] | several | - | - | -
fatty acyl CoA peroxisomal transport via ABC system | Octadecenoyl CoA n C181CoA [cytosol] + ATP [peroxisome] + H2O [peroxisome] -> ADP [peroxisome] + H [peroxisome] + Octadecenoyl CoA n C181CoA [peroxisome] + Phosphate [peroxisome] | several | - | PXA1 and PXA2 | -
fatty acyl CoA peroxisomal transport via ABC system | Octadecynoyl CoA n C182CoA [cytosol] + ATP [peroxisome] + H2O [peroxisome] -> ADP [peroxisome] + H [peroxisome] + Octadecynoyl CoA n C182CoA [peroxisome] + Phosphate [peroxisome] | several | - | PXA1 and PXA2 | -
3 4 hydroxyphenyl pyruvate peroxisomal transport via proton symport | 3 4 Hydroxyphenyl pyruvate [cytosol] + H [cytosol] <-> 3 4 Hydroxyphenyl pyruvate [peroxisome] + H [peroxisome] | several | - | - | -
ADPATP transporter peroxisomal | ATP [cytosol] + ADP [peroxisome] + H [peroxisome] -> ADP [cytosol] + H [cytosol] + ATP [peroxisome] | several | - | ANT1 | -
NMN peroxisomal transport via proton symport | H [cytosol] + NMN [cytosol] <-> H [peroxisome] + NMN [peroxisome] | several | - | - | -
phosphate peroxisomal transport via proton symport | H [cytosol] + Phosphate [cytosol] <-> H [peroxisome] + Phosphate [peroxisome] | several | - | - | -
AMPATP transporter peroxisomal | ATP [cytosol] + AMP [peroxisome] + H [peroxisome] -> AMP [cytosol] + H [cytosol] + ATP [peroxisome] | several | - | ANT1 | -
glyoxylate transport peroxisomal | Glyoxylate [cytosol] <-> Glyoxylate [peroxisome] | several | - | - | -
fatty acid intracellular transport | Hexacosanoyl CoA n C260CoA [cytosol] <-> Hexacosanoyl CoA n C260CoA [peroxisome] | several | - | - | -
4 hydroxy 2 oxoglutarate peroxisomal transport via diffusion | 4 Hydroxy 2 oxoglutarate [cytosol] <-> 4 Hydroxy 2 oxoglutarate [peroxisome] | several | - | - | -
fatty acid peroxisomal transport | tetradecanoate n C140 [cytosol] -> tetradecanoate n C140 [peroxisome] | several | - | - | -
fatty acid peroxisomal transport via ABC system | Tetradecanoyl CoA n C140CoA [cytosol] + ATP [peroxisome] + H2O [peroxisome] -> ADP [peroxisome] + H [peroxisome] + Phosphate [peroxisome] + Tetradecanoyl CoA n C140CoA [peroxisome] | several | - | PXA1 and PXA2 | -
CO2 peroxisomal transport | CO2 [cytosol] <-> CO2 [peroxisome] | several | - | - | -
cystathione peroxisomal transport | L Cystathionine [cytosol] <-> L Cystathionine [peroxisome] | several | - | - | -
fatty acyl CoA peroxisomal transport via ABC system | Palmitoyl CoA n C160CoA [cytosol] + ATP [peroxisome] + H2O [peroxisome] -> ADP [peroxisome] + H [peroxisome] + Phosphate [peroxisome] + Palmitoyl CoA n C160CoA [peroxisome] | several | - | PXA1 and PXA2 | -
fatty acid peroxisomal transport | Dodecanoate n C120 [cytosol] -> Dodecanoate n C120 [peroxisome] | several | - | - | -
acetate transport peroxisomal | Acetate [cytosol] <-> Acetate [peroxisome] | several | - | - | -
fatty acid peroxisomal transport | hexacosanoate n C260 [cytosol] -> hexacosanoate n C260 [peroxisome] | several | - | FAT1 | -
aspartate glutamate peroxisomal shuttle | L Aspartate [cytosol] + L Glutamate [peroxisome] <-> L Glutamate [cytosol] + L Aspartate [peroxisome] | several | - | - | -
fatty acid peroxisomal transport via ABC system | Tetradecenoyl CoA n C141CoA [cytosol] + ATP [peroxisome] + H2O [peroxisome] -> ADP [peroxisome] + H [peroxisome] + Phosphate [peroxisome] + Tetradecenoyl CoA n C141CoA [peroxisome] | several | - | PXA1 and PXA2 | -
fatty acid peroxisomal transport | Hexadecanoate n C160 [cytosol] -> Hexadecanoate n C160 [peroxisome] | several | - | - | -
fatty acid peroxisomal transport | Decanoate n C100 [cytosol] -> Decanoate n C100 [peroxisome] | several | - | - | -
reduced thioredoxin peroxisomal transport via diffusion | Reduced thioredoxin [cytosol] <-> Reduced thioredoxin [peroxisome] | several | - | - | -
H2O transport peroxisomal | H2O [cytosol] <-> H2O [peroxisome] | several | - | - | -
carnitine acetylcarnitine carrier peroxisomal | L Carnitine [cytosol] + O Acetylcarnitine [peroxisome] -> O Acetylcarnitine [cytosol] + L Carnitine [peroxisome] | several | - | - | -
L erythro 4 hydroxyglutamate peroxisomal transport via diffusion | L erythro 4 Hydroxyglutamate [cytosol] <-> L erythro 4 Hydroxyglutamate [peroxisome] | several | - | - | -
ammonia peroxisomal transport | Ammonium [cytosol] <-> Ammonium [peroxisome] | several | - | - | -
AKG transporter peroxisome | 2 Oxoglutarate [cytosol] <-> 2 Oxoglutarate [peroxisome] | several | - | - | -
acetylcarnitine transport out of peroxisome | O Acetylcarnitine [peroxisome] -> O Acetylcarnitine [cytosol] | several | - | - | -
fatty acid peroxisomal transport | Hexadecenoate n C161 [cytosol] -> Hexadecenoate n C161 [peroxisome] | several | - | - | -
fatty acid peroxisomal transport | tetradecenoate n C141 [cytosol] -> tetradecenoate n C141 [peroxisome] | several | - | - | -
carnitine transport into peroxsiome | L Carnitine [cytosol] -> L Carnitine [peroxisome] | several | - | - | -
fatty acyl CoA transport via ABC system | Stearoyl CoA n C180CoA [cytosol] + ATP [peroxisome] + H2O [peroxisome] -> ADP [peroxisome] + H [peroxisome] + Phosphate [peroxisome] + Stearoyl CoA n C180CoA [peroxisome] | several | - | PXA1 and PXA2 | -
fatty acyl CoA peroxisomal transport via ABC system | Hexadecenoyl CoA n C161CoA [cytosol] + ATP [peroxisome] + H2O [peroxisome] -> ADP [peroxisome] + H [peroxisome] + Hexadecenoyl CoA n C161CoA [peroxisome] + Phosphate [peroxisome] | several | - | PXA1 and PXA2 | -
tyrosine peroxisomal transport via proton symport | H [cytosol] + L Tyrosine [cytosol] <-> H [peroxisome] + L Tyrosine [peroxisome] | several | - | - | -
Homocysteine peroxisomal transport via proton symport | H [cytosol] + L Homocysteine [cytosol] <-> H [peroxisome] + L Homocysteine [peroxisome] | several | - | - | -
fatty acid intracellular transport | tetracosanoyl CoA n C240CoA [cytosol] <-> tetracosanoyl CoA n C240CoA [peroxisome] | several | - | - | -
oxidized thioredoxin peroxisomal transport via diffusion | Oxidized thioredoxin [cytosol] <-> Oxidized thioredoxin [peroxisome] | several | - | - | -
fatty acid peroxisomal transport | tetracosanoate n C240 [cytosol] -> tetracosanoate n C240 [peroxisome] | several | - | FAT1 | -
citrateisocitrate antiport into peroxisome | Citrate [cytosol] + Isocitrate [peroxisome] <-> Isocitrate [cytosol] + Citrate [peroxisome] | several | - | - | -
citratemalate antiport into peroxisome | L Malate [cytosol] + Citrate [peroxisome] <-> Citrate [cytosol] + L Malate [peroxisome] | several | - | - | -
malateoxaloacetate shuttle | Oxaloacetate [cytosol] + L Malate [peroxisome] <-> L Malate [cytosol] + Oxaloacetate [peroxisome] | several | - | - | -

Genes: PXA1, PXA2, ANT1, FAT1

Subsystem: Transport, Peroxisomal